modelSCE_HSA (edkerk/pcSecYeastSpecies): Reactions with no subsystem (part 101 of 132)
Organism: Saccharomyces cerevisiae S288C
21267 reactions and 874 genes.

18539. r_YHR162W_peptide_translation
   522 H2O + 261 ATP + 261 GTP + 9 Ala-tRNA(Ala) + 10 Arg-tRNA(Arg) + 5 Asn-tRNA(Asn) + 3 Asp-tRNA(Asp) + 2 Cys-tRNA(Cys) + 4 Gln-tRNA(Gln) + 4 Glu-tRNA(Glu) + 9 Gly-tRNA(Gly) + His-tRNA(His) + 9 Ile-tRNA(Ile) + 13 Leu-tRNA(Leu) + 7 Lys-tRNA(Lys) + 3 Met-tRNA(Met) + 8 Phe-tRNA(Phe) + 4 Pro-tRNA(Pro) + 16 Ser-tRNA(Ser) + 9 Thr-tRNA(Thr) + 5 Trp-tRNA(Trp) + 3 Tyr-tRNA(Tyr) + 6 Val-tRNA(Val) → 522 H+ + 522 phosphate + 261 ADP + 261 GDP + 9 tRNA(Ala) + 10 tRNA(Arg) + 5 tRNA(Asn) + 3 tRNA(Asp) + 2 tRNA(Cys) + 4 tRNA(Gln) + 4 tRNA(Glu) + 9 tRNA(Gly) + tRNA(His) + 9 tRNA(Ile) + 13 tRNA(Leu) + 7 tRNA(Lys) + 3 tRNA(Met) + 8 tRNA(Phe) + 4 tRNA(Pro) + 16 tRNA(Ser) + 9 tRNA(Thr) + 5 tRNA(Trp) + 3 tRNA(Tyr) + 6 tRNA(Val) + YHR162W_peptide  (cytoplasm)

18540. r_YHR163W_peptide_translation
   1002 H2O + 501 ATP + 501 GTP + 16 Ala-tRNA(Ala) + 8 Arg-tRNA(Arg) + 9 Asn-tRNA(Asn) + 17 Asp-tRNA(Asp) + 4 Cys-tRNA(Cys) + 10 Gln-tRNA(Gln) + 17 Glu-tRNA(Glu) + 13 Gly-tRNA(Gly) + 5 His-tRNA(His) + 10 Ile-tRNA(Ile) + 25 Leu-tRNA(Leu) + 19 Lys-tRNA(Lys) + 4 Met-tRNA(Met) + 13 Phe-tRNA(Phe) + 12 Pro-tRNA(Pro) + 24 Ser-tRNA(Ser) + 14 Thr-tRNA(Thr) + 4 Trp-tRNA(Trp) + 6 Tyr-tRNA(Tyr) + 20 Val-tRNA(Val) → 1002 H+ + 1002 phosphate + 501 ADP + 501 GDP + 16 tRNA(Ala) + 8 tRNA(Arg) + 9 tRNA(Asn) + 17 tRNA(Asp) + 4 tRNA(Cys) + 10 tRNA(Gln) + 17 tRNA(Glu) + 13 tRNA(Gly) + 5 tRNA(His) + 10 tRNA(Ile) + 25 tRNA(Leu) + 19 tRNA(Lys) + 4 tRNA(Met) + 13 tRNA(Phe) + 12 tRNA(Pro) + 24 tRNA(Ser) + 14 tRNA(Thr) + 4 tRNA(Trp) + 6 tRNA(Tyr) + 20 tRNA(Val) + YHR163W_peptide  (cytoplasm)

18541. r_YHR174W_peptide_translation
   1754 H2O + 877 ATP + 877 GTP + 58 Ala-tRNA(Ala) + 14 Arg-tRNA(Arg) + 21 Asn-tRNA(Asn) + 30 Asp-tRNA(Asp) + Cys-tRNA(Cys) + 9 Gln-tRNA(Gln) + 28 Glu-tRNA(Glu) + 35 Gly-tRNA(Gly) + 10 His-tRNA(His) + 20 Ile-tRNA(Ile) + 38 Leu-tRNA(Leu) + 35 Lys-tRNA(Lys) + 11 Met-tRNA(Met) + 15 Phe-tRNA(Phe) + 13 Pro-tRNA(Pro) + 30 Ser-tRNA(Ser) + 20 Thr-tRNA(Thr) + 5 Trp-tRNA(Trp) + 10 Tyr-tRNA(Tyr) + 35 Val-tRNA(Val) → 1754 H+ + 1754 phosphate + 877 ADP + 877 GDP + 58 tRNA(Ala) + 14 tRNA(Arg) + 21 tRNA(Asn) + 30 tRNA(Asp) + tRNA(Cys) + 9 tRNA(Gln) + 28 tRNA(Glu) + 35 tRNA(Gly) + 10 tRNA(His) + 20 tRNA(Ile) + 38 tRNA(Leu) + 35 tRNA(Lys) + 11 tRNA(Met) + 15 tRNA(Phe) + 13 tRNA(Pro) + 30 tRNA(Ser) + 20 tRNA(Thr) + 5 tRNA(Trp) + 10 tRNA(Tyr) + 35 tRNA(Val) + YHR174W_peptide  (cytoplasm)

18542. r_YHR183W_peptide_translation
   1962 H2O + 981 ATP + 981 GTP + 47 Ala-tRNA(Ala) + 21 Arg-tRNA(Arg) + 21 Asn-tRNA(Asn) + 31 Asp-tRNA(Asp) + 7 Cys-tRNA(Cys) + 14 Gln-tRNA(Gln) + 27 Glu-tRNA(Glu) + 47 Gly-tRNA(Gly) + 9 His-tRNA(His) + 36 Ile-tRNA(Ile) + 42 Leu-tRNA(Leu) + 33 Lys-tRNA(Lys) + 12 Met-tRNA(Met) + 22 Phe-tRNA(Phe) + 21 Pro-tRNA(Pro) + 30 Ser-tRNA(Ser) + 19 Thr-tRNA(Thr) + 8 Trp-tRNA(Trp) + 15 Tyr-tRNA(Tyr) + 28 Val-tRNA(Val) → 1962 H+ + 1962 phosphate + 981 ADP + 981 GDP + 47 tRNA(Ala) + 21 tRNA(Arg) + 21 tRNA(Asn) + 31 tRNA(Asp) + 7 tRNA(Cys) + 14 tRNA(Gln) + 27 tRNA(Glu) + 47 tRNA(Gly) + 9 tRNA(His) + 36 tRNA(Ile) + 42 tRNA(Leu) + 33 tRNA(Lys) + 12 tRNA(Met) + 22 tRNA(Phe) + 21 tRNA(Pro) + 30 tRNA(Ser) + 19 tRNA(Thr) + 8 tRNA(Trp) + 15 tRNA(Tyr) + 28 tRNA(Val) + YHR183W_peptide  (cytoplasm)

18543. r_YHR190W_peptide_translation
   1782 H2O + 891 ATP + 891 GTP + 21 Ala-tRNA(Ala) + 18 Arg-tRNA(Arg) + 22 Asn-tRNA(Asn) + 27 Asp-tRNA(Asp) + 8 Cys-tRNA(Cys) + 18 Gln-tRNA(Gln) + 33 Glu-tRNA(Glu) + 16 Gly-tRNA(Gly) + 14 His-tRNA(His) + 32 Ile-tRNA(Ile) + 64 Leu-tRNA(Leu) + 29 Lys-tRNA(Lys) + 12 Met-tRNA(Met) + 22 Phe-tRNA(Phe) + 16 Pro-tRNA(Pro) + 21 Ser-tRNA(Ser) + 20 Thr-tRNA(Thr) + 3 Trp-tRNA(Trp) + 23 Tyr-tRNA(Tyr) + 26 Val-tRNA(Val) → 1782 H+ + 1782 phosphate + 891 ADP + 891 GDP + 21 tRNA(Ala) + 18 tRNA(Arg) + 22 tRNA(Asn) + 27 tRNA(Asp) + 8 tRNA(Cys) + 18 tRNA(Gln) + 33 tRNA(Glu) + 16 tRNA(Gly) + 14 tRNA(His) + 32 tRNA(Ile) + 64 tRNA(Leu) + 29 tRNA(Lys) + 12 tRNA(Met) + 22 tRNA(Phe) + 16 tRNA(Pro) + 21 tRNA(Ser) + 20 tRNA(Thr) + 3 tRNA(Trp) + 23 tRNA(Tyr) + 26 tRNA(Val) + YHR190W_peptide  (cytoplasm)

18544. r_YHR201C_peptide_translation
   1594 H2O + 797 ATP + 797 GTP + 18 Ala-tRNA(Ala) + 19 Arg-tRNA(Arg) + 22 Asn-tRNA(Asn) + 26 Asp-tRNA(Asp) + 5 Cys-tRNA(Cys) + 15 Gln-tRNA(Gln) + 34 Glu-tRNA(Glu) + 24 Gly-tRNA(Gly) + 7 His-tRNA(His) + 27 Ile-tRNA(Ile) + 43 Leu-tRNA(Leu) + 32 Lys-tRNA(Lys) + 9 Met-tRNA(Met) + 15 Phe-tRNA(Phe) + 9 Pro-tRNA(Pro) + 35 Ser-tRNA(Ser) + 9 Thr-tRNA(Thr) + 3 Trp-tRNA(Trp) + 14 Tyr-tRNA(Tyr) + 32 Val-tRNA(Val) → 1594 H+ + 1594 phosphate + 797 ADP + 797 GDP + 18 tRNA(Ala) + 19 tRNA(Arg) + 22 tRNA(Asn) + 26 tRNA(Asp) + 5 tRNA(Cys) + 15 tRNA(Gln) + 34 tRNA(Glu) + 24 tRNA(Gly) + 7 tRNA(His) + 27 tRNA(Ile) + 43 tRNA(Leu) + 32 tRNA(Lys) + 9 tRNA(Met) + 15 tRNA(Phe) + 9 tRNA(Pro) + 35 tRNA(Ser) + 9 tRNA(Thr) + 3 tRNA(Trp) + 14 tRNA(Tyr) + 32 tRNA(Val) + YHR201C_peptide  (cytoplasm)

18545. r_YHR208W_peptide_translation
   1578 H2O + 789 ATP + 789 GTP + 30 Ala-tRNA(Ala) + 17 Arg-tRNA(Arg) + 19 Asn-tRNA(Asn) + 15 Asp-tRNA(Asp) + 4 Cys-tRNA(Cys) + 15 Gln-tRNA(Gln) + 23 Glu-tRNA(Glu) + 34 Gly-tRNA(Gly) + 6 His-tRNA(His) + 21 Ile-tRNA(Ile) + 40 Leu-tRNA(Leu) + 28 Lys-tRNA(Lys) + 8 Met-tRNA(Met) + 14 Phe-tRNA(Phe) + 26 Pro-tRNA(Pro) + 17 Ser-tRNA(Ser) + 32 Thr-tRNA(Thr) + 8 Trp-tRNA(Trp) + 15 Tyr-tRNA(Tyr) + 22 Val-tRNA(Val) → 1578 H+ + 1578 phosphate + 789 ADP + 789 GDP + 30 tRNA(Ala) + 17 tRNA(Arg) + 19 tRNA(Asn) + 15 tRNA(Asp) + 4 tRNA(Cys) + 15 tRNA(Gln) + 23 tRNA(Glu) + 34 tRNA(Gly) + 6 tRNA(His) + 21 tRNA(Ile) + 40 tRNA(Leu) + 28 tRNA(Lys) + 8 tRNA(Met) + 14 tRNA(Phe) + 26 tRNA(Pro) + 17 tRNA(Ser) + 32 tRNA(Thr) + 8 tRNA(Trp) + 15 tRNA(Tyr) + 22 tRNA(Val) + YHR208W_peptide  (cytoplasm)

18546. r_YHR215W_peptide_translation
   1874 H2O + 937 ATP + 937 GTP + 29 Ala-tRNA(Ala) + 15 Arg-tRNA(Arg) + 33 Asn-tRNA(Asn) + 33 Asp-tRNA(Asp) + 9 Cys-tRNA(Cys) + 16 Gln-tRNA(Gln) + 24 Glu-tRNA(Glu) + 30 Gly-tRNA(Gly) + 9 His-tRNA(His) + 23 Ile-tRNA(Ile) + 35 Leu-tRNA(Leu) + 25 Lys-tRNA(Lys) + 9 Met-tRNA(Met) + 26 Phe-tRNA(Phe) + 13 Pro-tRNA(Pro) + 39 Ser-tRNA(Ser) + 37 Thr-tRNA(Thr) + 7 Trp-tRNA(Trp) + 28 Tyr-tRNA(Tyr) + 28 Val-tRNA(Val) → 1874 H+ + 1874 phosphate + 937 ADP + 937 GDP + 29 tRNA(Ala) + 15 tRNA(Arg) + 33 tRNA(Asn) + 33 tRNA(Asp) + 9 tRNA(Cys) + 16 tRNA(Gln) + 24 tRNA(Glu) + 30 tRNA(Gly) + 9 tRNA(His) + 23 tRNA(Ile) + 35 tRNA(Leu) + 25 tRNA(Lys) + 9 tRNA(Met) + 26 tRNA(Phe) + 13 tRNA(Pro) + 39 tRNA(Ser) + 37 tRNA(Thr) + 7 tRNA(Trp) + 28 tRNA(Tyr) + 28 tRNA(Val) + YHR215W_peptide  (cytoplasm)

18547. r_YHR216W_peptide_translation
   2098 H2O + 1049 ATP + 1049 GTP + 36 Ala-tRNA(Ala) + 23 Arg-tRNA(Arg) + 29 Asn-tRNA(Asn) + 26 Asp-tRNA(Asp) + 8 Cys-tRNA(Cys) + 21 Gln-tRNA(Gln) + 25 Glu-tRNA(Glu) + 53 Gly-tRNA(Gly) + 7 His-tRNA(His) + 29 Ile-tRNA(Ile) + 50 Leu-tRNA(Leu) + 34 Lys-tRNA(Lys) + 21 Met-tRNA(Met) + 18 Phe-tRNA(Phe) + 16 Pro-tRNA(Pro) + 39 Ser-tRNA(Ser) + 35 Thr-tRNA(Thr) + Trp-tRNA(Trp) + 13 Tyr-tRNA(Tyr) + 40 Val-tRNA(Val) → 2098 H+ + 2098 phosphate + 1049 ADP + 1049 GDP + 36 tRNA(Ala) + 23 tRNA(Arg) + 29 tRNA(Asn) + 26 tRNA(Asp) + 8 tRNA(Cys) + 21 tRNA(Gln) + 25 tRNA(Glu) + 53 tRNA(Gly) + 7 tRNA(His) + 29 tRNA(Ile) + 50 tRNA(Leu) + 34 tRNA(Lys) + 21 tRNA(Met) + 18 tRNA(Phe) + 16 tRNA(Pro) + 39 tRNA(Ser) + 35 tRNA(Thr) + tRNA(Trp) + 13 tRNA(Tyr) + 40 tRNA(Val) + YHR216W_peptide  (cytoplasm)

18548. r_YIL002C_peptide_translation
   3790 H2O + 1895 ATP + 1895 GTP + 38 Ala-tRNA(Ala) + 44 Arg-tRNA(Arg) + 39 Asn-tRNA(Asn) + 62 Asp-tRNA(Asp) + 10 Cys-tRNA(Cys) + 28 Gln-tRNA(Gln) + 67 Glu-tRNA(Glu) + 51 Gly-tRNA(Gly) + 18 His-tRNA(His) + 75 Ile-tRNA(Ile) + 84 Leu-tRNA(Leu) + 78 Lys-tRNA(Lys) + 14 Met-tRNA(Met) + 48 Phe-tRNA(Phe) + 38 Pro-tRNA(Pro) + 86 Ser-tRNA(Ser) + 49 Thr-tRNA(Thr) + 13 Trp-tRNA(Trp) + 45 Tyr-tRNA(Tyr) + 60 Val-tRNA(Val) → 3790 H+ + 3790 phosphate + 1895 ADP + 1895 GDP + 38 tRNA(Ala) + 44 tRNA(Arg) + 39 tRNA(Asn) + 62 tRNA(Asp) + 10 tRNA(Cys) + 28 tRNA(Gln) + 67 tRNA(Glu) + 51 tRNA(Gly) + 18 tRNA(His) + 75 tRNA(Ile) + 84 tRNA(Leu) + 78 tRNA(Lys) + 14 tRNA(Met) + 48 tRNA(Phe) + 38 tRNA(Pro) + 86 tRNA(Ser) + 49 tRNA(Thr) + 13 tRNA(Trp) + 45 tRNA(Tyr) + 60 tRNA(Val) + YIL002C_peptide  (cytoplasm)

18549. r_YIL006W_peptide_translation
   1498 H2O + 749 ATP + 749 GTP + 25 Ala-tRNA(Ala) + 18 Arg-tRNA(Arg) + 13 Asn-tRNA(Asn) + 11 Asp-tRNA(Asp) + 5 Cys-tRNA(Cys) + 17 Gln-tRNA(Gln) + 18 Glu-tRNA(Glu) + 22 Gly-tRNA(Gly) + 10 His-tRNA(His) + 27 Ile-tRNA(Ile) + 39 Leu-tRNA(Leu) + 16 Lys-tRNA(Lys) + 10 Met-tRNA(Met) + 24 Phe-tRNA(Phe) + 21 Pro-tRNA(Pro) + 31 Ser-tRNA(Ser) + 28 Thr-tRNA(Thr) + 3 Trp-tRNA(Trp) + 16 Tyr-tRNA(Tyr) + 20 Val-tRNA(Val) → 1498 H+ + 1498 phosphate + 749 ADP + 749 GDP + 25 tRNA(Ala) + 18 tRNA(Arg) + 13 tRNA(Asn) + 11 tRNA(Asp) + 5 tRNA(Cys) + 17 tRNA(Gln) + 18 tRNA(Glu) + 22 tRNA(Gly) + 10 tRNA(His) + 27 tRNA(Ile) + 39 tRNA(Leu) + 16 tRNA(Lys) + 10 tRNA(Met) + 24 tRNA(Phe) + 21 tRNA(Pro) + 31 tRNA(Ser) + 28 tRNA(Thr) + 3 tRNA(Trp) + 16 tRNA(Tyr) + 20 tRNA(Val) + YIL006W_peptide  (cytoplasm)

18550. r_YIL009W_peptide_translation
   2782 H2O + 1391 ATP + 1391 GTP + 45 Ala-tRNA(Ala) + 28 Arg-tRNA(Arg) + 29 Asn-tRNA(Asn) + 29 Asp-tRNA(Asp) + 10 Cys-tRNA(Cys) + 13 Gln-tRNA(Gln) + 49 Glu-tRNA(Glu) + 51 Gly-tRNA(Gly) + 16 His-tRNA(His) + 56 Ile-tRNA(Ile) + 52 Leu-tRNA(Leu) + 67 Lys-tRNA(Lys) + 19 Met-tRNA(Met) + 28 Phe-tRNA(Phe) + 28 Pro-tRNA(Pro) + 44 Ser-tRNA(Ser) + 34 Thr-tRNA(Thr) + 11 Trp-tRNA(Trp) + 27 Tyr-tRNA(Tyr) + 59 Val-tRNA(Val) → 2782 H+ + 2782 phosphate + 1391 ADP + 1391 GDP + 45 tRNA(Ala) + 28 tRNA(Arg) + 29 tRNA(Asn) + 29 tRNA(Asp) + 10 tRNA(Cys) + 13 tRNA(Gln) + 49 tRNA(Glu) + 51 tRNA(Gly) + 16 tRNA(His) + 56 tRNA(Ile) + 52 tRNA(Leu) + 67 tRNA(Lys) + 19 tRNA(Met) + 28 tRNA(Phe) + 28 tRNA(Pro) + 44 tRNA(Ser) + 34 tRNA(Thr) + 11 tRNA(Trp) + 27 tRNA(Tyr) + 59 tRNA(Val) + YIL009W_peptide  (cytoplasm)

18551. r_YIL010W_peptide_translation
   866 H2O + 433 ATP + 433 GTP + 14 Ala-tRNA(Ala) + 12 Arg-tRNA(Arg) + 11 Asn-tRNA(Asn) + 10 Asp-tRNA(Asp) + 2 Cys-tRNA(Cys) + 7 Gln-tRNA(Gln) + 19 Glu-tRNA(Glu) + 10 Gly-tRNA(Gly) + 3 His-tRNA(His) + 12 Ile-tRNA(Ile) + 18 Leu-tRNA(Leu) + 25 Lys-tRNA(Lys) + 3 Met-tRNA(Met) + 10 Phe-tRNA(Phe) + 12 Pro-tRNA(Pro) + 20 Ser-tRNA(Ser) + 8 Thr-tRNA(Thr) + 4 Tyr-tRNA(Tyr) + 16 Val-tRNA(Val) → 866 H+ + 866 phosphate + 433 ADP + 433 GDP + 14 tRNA(Ala) + 12 tRNA(Arg) + 11 tRNA(Asn) + 10 tRNA(Asp) + 2 tRNA(Cys) + 7 tRNA(Gln) + 19 tRNA(Glu) + 10 tRNA(Gly) + 3 tRNA(His) + 12 tRNA(Ile) + 18 tRNA(Leu) + 25 tRNA(Lys) + 3 tRNA(Met) + 10 tRNA(Phe) + 12 tRNA(Pro) + 20 tRNA(Ser) + 8 tRNA(Thr) + 4 tRNA(Tyr) + 16 tRNA(Val) + YIL010W_peptide  (cytoplasm)

18552. r_YIL013C_peptide_translation
   5650 H2O + 2825 ATP + 2825 GTP + 80 Ala-tRNA(Ala) + 50 Arg-tRNA(Arg) + 71 Asn-tRNA(Asn) + 67 Asp-tRNA(Asp) + 33 Cys-tRNA(Cys) + 51 Gln-tRNA(Gln) + 69 Glu-tRNA(Glu) + 69 Gly-tRNA(Gly) + 35 His-tRNA(His) + 98 Ile-tRNA(Ile) + 143 Leu-tRNA(Leu) + 76 Lys-tRNA(Lys) + 33 Met-tRNA(Met) + 98 Phe-tRNA(Phe) + 52 Pro-tRNA(Pro) + 124 Ser-tRNA(Ser) + 86 Thr-tRNA(Thr) + 20 Trp-tRNA(Trp) + 65 Tyr-tRNA(Tyr) + 92 Val-tRNA(Val) → 5650 H+ + 5650 phosphate + 2825 ADP + 2825 GDP + 80 tRNA(Ala) + 50 tRNA(Arg) + 71 tRNA(Asn) + 67 tRNA(Asp) + 33 tRNA(Cys) + 51 tRNA(Gln) + 69 tRNA(Glu) + 69 tRNA(Gly) + 35 tRNA(His) + 98 tRNA(Ile) + 143 tRNA(Leu) + 76 tRNA(Lys) + 33 tRNA(Met) + 98 tRNA(Phe) + 52 tRNA(Pro) + 124 tRNA(Ser) + 86 tRNA(Thr) + 20 tRNA(Trp) + 65 tRNA(Tyr) + 92 tRNA(Val) + YIL013C_peptide  (cytoplasm)

18553. r_YIL020C_peptide_translation
   1050 H2O + 525 ATP + 525 GTP + 11 Ala-tRNA(Ala) + 10 Arg-tRNA(Arg) + 11 Asn-tRNA(Asn) + 23 Asp-tRNA(Asp) + 8 Cys-tRNA(Cys) + 10 Gln-tRNA(Gln) + 17 Glu-tRNA(Glu) + 22 Gly-tRNA(Gly) + 6 His-tRNA(His) + 12 Ile-tRNA(Ile) + 30 Leu-tRNA(Leu) + 24 Lys-tRNA(Lys) + 3 Met-tRNA(Met) + 11 Phe-tRNA(Phe) + 4 Pro-tRNA(Pro) + 13 Ser-tRNA(Ser) + 15 Thr-tRNA(Thr) + 7 Trp-tRNA(Trp) + 6 Tyr-tRNA(Tyr) + 19 Val-tRNA(Val) → 1050 H+ + 1050 phosphate + 525 ADP + 525 GDP + 11 tRNA(Ala) + 10 tRNA(Arg) + 11 tRNA(Asn) + 23 tRNA(Asp) + 8 tRNA(Cys) + 10 tRNA(Gln) + 17 tRNA(Glu) + 22 tRNA(Gly) + 6 tRNA(His) + 12 tRNA(Ile) + 30 tRNA(Leu) + 24 tRNA(Lys) + 3 tRNA(Met) + 11 tRNA(Phe) + 4 tRNA(Pro) + 13 tRNA(Ser) + 15 tRNA(Thr) + 7 tRNA(Trp) + 6 tRNA(Tyr) + 19 tRNA(Val) + YIL020C_peptide  (cytoplasm)

18554. r_YIL023C_peptide_translation
   1390 H2O + 695 ATP + 695 GTP + 29 Ala-tRNA(Ala) + 7 Arg-tRNA(Arg) + 12 Asn-tRNA(Asn) + 11 Asp-tRNA(Asp) + 4 Cys-tRNA(Cys) + 11 Gln-tRNA(Gln) + 11 Glu-tRNA(Glu) + 25 Gly-tRNA(Gly) + 20 His-tRNA(His) + 29 Ile-tRNA(Ile) + 41 Leu-tRNA(Leu) + 11 Lys-tRNA(Lys) + 11 Met-tRNA(Met) + 22 Phe-tRNA(Phe) + 11 Pro-tRNA(Pro) + 39 Ser-tRNA(Ser) + 21 Thr-tRNA(Thr) + 2 Trp-tRNA(Trp) + 6 Tyr-tRNA(Tyr) + 24 Val-tRNA(Val) → 1390 H+ + 1390 phosphate + 695 ADP + 695 GDP + 29 tRNA(Ala) + 7 tRNA(Arg) + 12 tRNA(Asn) + 11 tRNA(Asp) + 4 tRNA(Cys) + 11 tRNA(Gln) + 11 tRNA(Glu) + 25 tRNA(Gly) + 20 tRNA(His) + 29 tRNA(Ile) + 41 tRNA(Leu) + 11 tRNA(Lys) + 11 tRNA(Met) + 22 tRNA(Phe) + 11 tRNA(Pro) + 39 tRNA(Ser) + 21 tRNA(Thr) + 2 tRNA(Trp) + 6 tRNA(Tyr) + 24 tRNA(Val) + YIL023C_peptide  (cytoplasm)

18555. r_YIL043C_peptide_translation
   1142 H2O + 571 ATP + 571 GTP + 14 Ala-tRNA(Ala) + 10 Arg-tRNA(Arg) + 10 Asn-tRNA(Asn) + 19 Asp-tRNA(Asp) + 2 Cys-tRNA(Cys) + 8 Gln-tRNA(Gln) + 11 Glu-tRNA(Glu) + 22 Gly-tRNA(Gly) + 8 His-tRNA(His) + 25 Ile-tRNA(Ile) + 24 Leu-tRNA(Leu) + 24 Lys-tRNA(Lys) + 12 Met-tRNA(Met) + 11 Phe-tRNA(Phe) + 18 Pro-tRNA(Pro) + 15 Ser-tRNA(Ser) + 16 Thr-tRNA(Thr) + Trp-tRNA(Trp) + 9 Tyr-tRNA(Tyr) + 26 Val-tRNA(Val) → 1142 H+ + 1142 phosphate + 571 ADP + 571 GDP + 14 tRNA(Ala) + 10 tRNA(Arg) + 10 tRNA(Asn) + 19 tRNA(Asp) + 2 tRNA(Cys) + 8 tRNA(Gln) + 11 tRNA(Glu) + 22 tRNA(Gly) + 8 tRNA(His) + 25 tRNA(Ile) + 24 tRNA(Leu) + 24 tRNA(Lys) + 12 tRNA(Met) + 11 tRNA(Phe) + 18 tRNA(Pro) + 15 tRNA(Ser) + 16 tRNA(Thr) + tRNA(Trp) + 9 tRNA(Tyr) + 26 tRNA(Val) + YIL043C_peptide  (cytoplasm)

18556. r_YIL048W_peptide_translation
   4610 H2O + 2305 ATP + 2305 GTP + 65 Ala-tRNA(Ala) + 49 Arg-tRNA(Arg) + 60 Asn-tRNA(Asn) + 73 Asp-tRNA(Asp) + 17 Cys-tRNA(Cys) + 41 Gln-tRNA(Gln) + 60 Glu-tRNA(Glu) + 47 Gly-tRNA(Gly) + 29 His-tRNA(His) + 79 Ile-tRNA(Ile) + 129 Leu-tRNA(Leu) + 68 Lys-tRNA(Lys) + 26 Met-tRNA(Met) + 52 Phe-tRNA(Phe) + 37 Pro-tRNA(Pro) + 104 Ser-tRNA(Ser) + 79 Thr-tRNA(Thr) + 12 Trp-tRNA(Trp) + 44 Tyr-tRNA(Tyr) + 81 Val-tRNA(Val) → 4610 H+ + 4610 phosphate + 2305 ADP + 2305 GDP + 65 tRNA(Ala) + 49 tRNA(Arg) + 60 tRNA(Asn) + 73 tRNA(Asp) + 17 tRNA(Cys) + 41 tRNA(Gln) + 60 tRNA(Glu) + 47 tRNA(Gly) + 29 tRNA(His) + 79 tRNA(Ile) + 129 tRNA(Leu) + 68 tRNA(Lys) + 26 tRNA(Met) + 52 tRNA(Phe) + 37 tRNA(Pro) + 104 tRNA(Ser) + 79 tRNA(Thr) + 12 tRNA(Trp) + 44 tRNA(Tyr) + 81 tRNA(Val) + YIL048W_peptide  (cytoplasm)

18557. r_YIL053W_peptide_translation
   1006 H2O + 503 ATP + 503 GTP + 26 Ala-tRNA(Ala) + 6 Arg-tRNA(Arg) + 9 Asn-tRNA(Asn) + 21 Asp-tRNA(Asp) + 3 Cys-tRNA(Cys) + 3 Gln-tRNA(Gln) + 19 Glu-tRNA(Glu) + 17 Gly-tRNA(Gly) + 6 His-tRNA(His) + 21 Ile-tRNA(Ile) + 17 Leu-tRNA(Leu) + 26 Lys-tRNA(Lys) + 3 Met-tRNA(Met) + 13 Phe-tRNA(Phe) + 15 Pro-tRNA(Pro) + 8 Ser-tRNA(Ser) + 10 Thr-tRNA(Thr) + 5 Trp-tRNA(Trp) + 9 Tyr-tRNA(Tyr) + 14 Val-tRNA(Val) → 1006 H+ + 1006 phosphate + 503 ADP + 503 GDP + 26 tRNA(Ala) + 6 tRNA(Arg) + 9 tRNA(Asn) + 21 tRNA(Asp) + 3 tRNA(Cys) + 3 tRNA(Gln) + 19 tRNA(Glu) + 17 tRNA(Gly) + 6 tRNA(His) + 21 tRNA(Ile) + 17 tRNA(Leu) + 26 tRNA(Lys) + 3 tRNA(Met) + 13 tRNA(Phe) + 15 tRNA(Pro) + 8 tRNA(Ser) + 10 tRNA(Thr) + 5 tRNA(Trp) + 9 tRNA(Tyr) + 14 tRNA(Val) + YIL053W_peptide  (cytoplasm)

18558. r_YIL066C_peptide_translation
   3482 H2O + 1741 ATP + 1741 GTP + 70 Ala-tRNA(Ala) + 39 Arg-tRNA(Arg) + 41 Asn-tRNA(Asn) + 49 Asp-tRNA(Asp) + 13 Cys-tRNA(Cys) + 34 Gln-tRNA(Gln) + 58 Glu-tRNA(Glu) + 48 Gly-tRNA(Gly) + 19 His-tRNA(His) + 58 Ile-tRNA(Ile) + 67 Leu-tRNA(Leu) + 51 Lys-tRNA(Lys) + 27 Met-tRNA(Met) + 31 Phe-tRNA(Phe) + 41 Pro-tRNA(Pro) + 66 Ser-tRNA(Ser) + 61 Thr-tRNA(Thr) + 12 Trp-tRNA(Trp) + 37 Tyr-tRNA(Tyr) + 48 Val-tRNA(Val) → 3482 H+ + 3482 phosphate + 1741 ADP + 1741 GDP + 70 tRNA(Ala) + 39 tRNA(Arg) + 41 tRNA(Asn) + 49 tRNA(Asp) + 13 tRNA(Cys) + 34 tRNA(Gln) + 58 tRNA(Glu) + 48 tRNA(Gly) + 19 tRNA(His) + 58 tRNA(Ile) + 67 tRNA(Leu) + 51 tRNA(Lys) + 27 tRNA(Met) + 31 tRNA(Phe) + 41 tRNA(Pro) + 66 tRNA(Ser) + 61 tRNA(Thr) + 12 tRNA(Trp) + 37 tRNA(Tyr) + 48 tRNA(Val) + YIL066C_peptide  (cytoplasm)

18559. r_YIL074C_peptide_translation
   1882 H2O + 941 ATP + 941 GTP + 38 Ala-tRNA(Ala) + 16 Arg-tRNA(Arg) + 27 Asn-tRNA(Asn) + 22 Asp-tRNA(Asp) + 4 Cys-tRNA(Cys) + 18 Gln-tRNA(Gln) + 28 Glu-tRNA(Glu) + 30 Gly-tRNA(Gly) + 12 His-tRNA(His) + 39 Ile-tRNA(Ile) + 43 Leu-tRNA(Leu) + 27 Lys-tRNA(Lys) + 10 Met-tRNA(Met) + 14 Phe-tRNA(Phe) + 17 Pro-tRNA(Pro) + 47 Ser-tRNA(Ser) + 26 Thr-tRNA(Thr) + 3 Trp-tRNA(Trp) + 14 Tyr-tRNA(Tyr) + 35 Val-tRNA(Val) → 1882 H+ + 1882 phosphate + 941 ADP + 941 GDP + 38 tRNA(Ala) + 16 tRNA(Arg) + 27 tRNA(Asn) + 22 tRNA(Asp) + 4 tRNA(Cys) + 18 tRNA(Gln) + 28 tRNA(Glu) + 30 tRNA(Gly) + 12 tRNA(His) + 39 tRNA(Ile) + 43 tRNA(Leu) + 27 tRNA(Lys) + 10 tRNA(Met) + 14 tRNA(Phe) + 17 tRNA(Pro) + 47 tRNA(Ser) + 26 tRNA(Thr) + 3 tRNA(Trp) + 14 tRNA(Tyr) + 35 tRNA(Val) + YIL074C_peptide  (cytoplasm)

18560. r_YIL078W_peptide_translation
   2942 H2O + 1471 ATP + 1471 GTP + 39 Ala-tRNA(Ala) + 39 Arg-tRNA(Arg) + 32 Asn-tRNA(Asn) + 44 Asp-tRNA(Asp) + 12 Cys-tRNA(Cys) + 27 Gln-tRNA(Gln) + 64 Glu-tRNA(Glu) + 47 Gly-tRNA(Gly) + 19 His-tRNA(His) + 35 Ile-tRNA(Ile) + 62 Leu-tRNA(Leu) + 65 Lys-tRNA(Lys) + 23 Met-tRNA(Met) + 39 Phe-tRNA(Phe) + 28 Pro-tRNA(Pro) + 47 Ser-tRNA(Ser) + 30 Thr-tRNA(Thr) + 13 Trp-tRNA(Trp) + 24 Tyr-tRNA(Tyr) + 46 Val-tRNA(Val) → 2942 H+ + 2942 phosphate + 1471 ADP + 1471 GDP + 39 tRNA(Ala) + 39 tRNA(Arg) + 32 tRNA(Asn) + 44 tRNA(Asp) + 12 tRNA(Cys) + 27 tRNA(Gln) + 64 tRNA(Glu) + 47 tRNA(Gly) + 19 tRNA(His) + 35 tRNA(Ile) + 62 tRNA(Leu) + 65 tRNA(Lys) + 23 tRNA(Met) + 39 tRNA(Phe) + 28 tRNA(Pro) + 47 tRNA(Ser) + 30 tRNA(Thr) + 13 tRNA(Trp) + 24 tRNA(Tyr) + 46 tRNA(Val) + YIL078W_peptide  (cytoplasm)

18561. r_YIL083C_peptide_translation
   1466 H2O + 733 ATP + 733 GTP + 20 Ala-tRNA(Ala) + 16 Arg-tRNA(Arg) + 22 Asn-tRNA(Asn) + 18 Asp-tRNA(Asp) + 2 Cys-tRNA(Cys) + 12 Gln-tRNA(Gln) + 26 Glu-tRNA(Glu) + 14 Gly-tRNA(Gly) + 10 His-tRNA(His) + 24 Ile-tRNA(Ile) + 39 Leu-tRNA(Leu) + 30 Lys-tRNA(Lys) + 7 Met-tRNA(Met) + 18 Phe-tRNA(Phe) + 18 Pro-tRNA(Pro) + 25 Ser-tRNA(Ser) + 26 Thr-tRNA(Thr) + 4 Trp-tRNA(Trp) + 14 Tyr-tRNA(Tyr) + 21 Val-tRNA(Val) → 1466 H+ + 1466 phosphate + 733 ADP + 733 GDP + 20 tRNA(Ala) + 16 tRNA(Arg) + 22 tRNA(Asn) + 18 tRNA(Asp) + 2 tRNA(Cys) + 12 tRNA(Gln) + 26 tRNA(Glu) + 14 tRNA(Gly) + 10 tRNA(His) + 24 tRNA(Ile) + 39 tRNA(Leu) + 30 tRNA(Lys) + 7 tRNA(Met) + 18 tRNA(Phe) + 18 tRNA(Pro) + 25 tRNA(Ser) + 26 tRNA(Thr) + 4 tRNA(Trp) + 14 tRNA(Tyr) + 21 tRNA(Val) + YIL083C_peptide  (cytoplasm)

18562. r_YIL094C_peptide_translation
   1490 H2O + 745 ATP + 745 GTP + 35 Ala-tRNA(Ala) + 20 Arg-tRNA(Arg) + 14 Asn-tRNA(Asn) + 20 Asp-tRNA(Asp) + 5 Cys-tRNA(Cys) + 15 Gln-tRNA(Gln) + 23 Glu-tRNA(Glu) + 32 Gly-tRNA(Gly) + 4 His-tRNA(His) + 29 Ile-tRNA(Ile) + 32 Leu-tRNA(Leu) + 25 Lys-tRNA(Lys) + 6 Met-tRNA(Met) + 11 Phe-tRNA(Phe) + 15 Pro-tRNA(Pro) + 24 Ser-tRNA(Ser) + 22 Thr-tRNA(Thr) + 10 Tyr-tRNA(Tyr) + 30 Val-tRNA(Val) → 1490 H+ + 1490 phosphate + 745 ADP + 745 GDP + 35 tRNA(Ala) + 20 tRNA(Arg) + 14 tRNA(Asn) + 20 tRNA(Asp) + 5 tRNA(Cys) + 15 tRNA(Gln) + 23 tRNA(Glu) + 32 tRNA(Gly) + 4 tRNA(His) + 29 tRNA(Ile) + 32 tRNA(Leu) + 25 tRNA(Lys) + 6 tRNA(Met) + 11 tRNA(Phe) + 15 tRNA(Pro) + 24 tRNA(Ser) + 22 tRNA(Thr) + 10 tRNA(Tyr) + 30 tRNA(Val) + YIL094C_peptide  (cytoplasm)

18563. r_YIL099W_peptide_translation
   2202 H2O + 1101 ATP + 1101 GTP + 37 Ala-tRNA(Ala) + 17 Arg-tRNA(Arg) + 35 Asn-tRNA(Asn) + 37 Asp-tRNA(Asp) + 2 Cys-tRNA(Cys) + 26 Gln-tRNA(Gln) + 22 Glu-tRNA(Glu) + 40 Gly-tRNA(Gly) + 14 His-tRNA(His) + 37 Ile-tRNA(Ile) + 53 Leu-tRNA(Leu) + 18 Lys-tRNA(Lys) + 11 Met-tRNA(Met) + 31 Phe-tRNA(Phe) + 22 Pro-tRNA(Pro) + 48 Ser-tRNA(Ser) + 32 Thr-tRNA(Thr) + 13 Trp-tRNA(Trp) + 24 Tyr-tRNA(Tyr) + 31 Val-tRNA(Val) → 2202 H+ + 2202 phosphate + 1101 ADP + 1101 GDP + 37 tRNA(Ala) + 17 tRNA(Arg) + 35 tRNA(Asn) + 37 tRNA(Asp) + 2 tRNA(Cys) + 26 tRNA(Gln) + 22 tRNA(Glu) + 40 tRNA(Gly) + 14 tRNA(His) + 37 tRNA(Ile) + 53 tRNA(Leu) + 18 tRNA(Lys) + 11 tRNA(Met) + 31 tRNA(Phe) + 22 tRNA(Pro) + 48 tRNA(Ser) + 32 tRNA(Thr) + 13 tRNA(Trp) + 24 tRNA(Tyr) + 31 tRNA(Val) + YIL099W_peptide  (cytoplasm)

18564. r_YIL107C_peptide_translation
   3314 H2O + 1657 ATP + 1657 GTP + 41 Ala-tRNA(Ala) + 49 Arg-tRNA(Arg) + 66 Asn-tRNA(Asn) + 60 Asp-tRNA(Asp) + 4 Cys-tRNA(Cys) + 24 Gln-tRNA(Gln) + 44 Glu-tRNA(Glu) + 40 Gly-tRNA(Gly) + 17 His-tRNA(His) + 48 Ile-tRNA(Ile) + 72 Leu-tRNA(Leu) + 62 Lys-tRNA(Lys) + 17 Met-tRNA(Met) + 30 Phe-tRNA(Phe) + 51 Pro-tRNA(Pro) + 81 Ser-tRNA(Ser) + 47 Thr-tRNA(Thr) + 6 Trp-tRNA(Trp) + 29 Tyr-tRNA(Tyr) + 40 Val-tRNA(Val) → 3314 H+ + 3314 phosphate + 1657 ADP + 1657 GDP + 41 tRNA(Ala) + 49 tRNA(Arg) + 66 tRNA(Asn) + 60 tRNA(Asp) + 4 tRNA(Cys) + 24 tRNA(Gln) + 44 tRNA(Glu) + 40 tRNA(Gly) + 17 tRNA(His) + 48 tRNA(Ile) + 72 tRNA(Leu) + 62 tRNA(Lys) + 17 tRNA(Met) + 30 tRNA(Phe) + 51 tRNA(Pro) + 81 tRNA(Ser) + 47 tRNA(Thr) + 6 tRNA(Trp) + 29 tRNA(Tyr) + 40 tRNA(Val) + YIL107C_peptide  (cytoplasm)

18565. r_YIL111W_peptide_translation
   610 H2O + 305 ATP + 305 GTP + 9 Ala-tRNA(Ala) + 9 Arg-tRNA(Arg) + 9 Asn-tRNA(Asn) + 4 Asp-tRNA(Asp) + 6 Gln-tRNA(Gln) + 11 Glu-tRNA(Glu) + 13 Gly-tRNA(Gly) + His-tRNA(His) + 5 Ile-tRNA(Ile) + 18 Leu-tRNA(Leu) + 14 Lys-tRNA(Lys) + 4 Met-tRNA(Met) + 5 Phe-tRNA(Phe) + 8 Pro-tRNA(Pro) + 8 Ser-tRNA(Ser) + 12 Thr-tRNA(Thr) + 6 Trp-tRNA(Trp) + 4 Tyr-tRNA(Tyr) + 6 Val-tRNA(Val) → 610 H+ + 610 phosphate + 305 ADP + 305 GDP + 9 tRNA(Ala) + 9 tRNA(Arg) + 9 tRNA(Asn) + 4 tRNA(Asp) + 6 tRNA(Gln) + 11 tRNA(Glu) + 13 tRNA(Gly) + tRNA(His) + 5 tRNA(Ile) + 18 tRNA(Leu) + 14 tRNA(Lys) + 4 tRNA(Met) + 5 tRNA(Phe) + 8 tRNA(Pro) + 8 tRNA(Ser) + 12 tRNA(Thr) + 6 tRNA(Trp) + 4 tRNA(Tyr) + 6 tRNA(Val) + YIL111W_peptide  (cytoplasm)

18566. r_YIL116W_peptide_translation
   1546 H2O + 773 ATP + 773 GTP + 28 Ala-tRNA(Ala) + 14 Arg-tRNA(Arg) + 24 Asn-tRNA(Asn) + 22 Asp-tRNA(Asp) + 9 Cys-tRNA(Cys) + 9 Gln-tRNA(Gln) + 23 Glu-tRNA(Glu) + 23 Gly-tRNA(Gly) + 5 His-tRNA(His) + 22 Ile-tRNA(Ile) + 46 Leu-tRNA(Leu) + 28 Lys-tRNA(Lys) + 10 Met-tRNA(Met) + 10 Phe-tRNA(Phe) + 17 Pro-tRNA(Pro) + 22 Ser-tRNA(Ser) + 27 Thr-tRNA(Thr) + Trp-tRNA(Trp) + 18 Tyr-tRNA(Tyr) + 28 Val-tRNA(Val) → 1546 H+ + 1546 phosphate + 773 ADP + 773 GDP + 28 tRNA(Ala) + 14 tRNA(Arg) + 24 tRNA(Asn) + 22 tRNA(Asp) + 9 tRNA(Cys) + 9 tRNA(Gln) + 23 tRNA(Glu) + 23 tRNA(Gly) + 5 tRNA(His) + 22 tRNA(Ile) + 46 tRNA(Leu) + 28 tRNA(Lys) + 10 tRNA(Met) + 10 tRNA(Phe) + 17 tRNA(Pro) + 22 tRNA(Ser) + 27 tRNA(Thr) + tRNA(Trp) + 18 tRNA(Tyr) + 28 tRNA(Val) + YIL116W_peptide  (cytoplasm)

18567. r_YIL124W_peptide_translation
   1194 H2O + 597 ATP + 597 GTP + 29 Ala-tRNA(Ala) + 12 Arg-tRNA(Arg) + 16 Asn-tRNA(Asn) + 16 Asp-tRNA(Asp) + 4 Cys-tRNA(Cys) + 9 Gln-tRNA(Gln) + 14 Glu-tRNA(Glu) + 20 Gly-tRNA(Gly) + 3 His-tRNA(His) + 18 Ile-tRNA(Ile) + 25 Leu-tRNA(Leu) + 27 Lys-tRNA(Lys) + 9 Met-tRNA(Met) + 17 Phe-tRNA(Phe) + 15 Pro-tRNA(Pro) + 19 Ser-tRNA(Ser) + 13 Thr-tRNA(Thr) + Trp-tRNA(Trp) + 11 Tyr-tRNA(Tyr) + 20 Val-tRNA(Val) → 1194 H+ + 1194 phosphate + 597 ADP + 597 GDP + 29 tRNA(Ala) + 12 tRNA(Arg) + 16 tRNA(Asn) + 16 tRNA(Asp) + 4 tRNA(Cys) + 9 tRNA(Gln) + 14 tRNA(Glu) + 20 tRNA(Gly) + 3 tRNA(His) + 18 tRNA(Ile) + 25 tRNA(Leu) + 27 tRNA(Lys) + 9 tRNA(Met) + 17 tRNA(Phe) + 15 tRNA(Pro) + 19 tRNA(Ser) + 13 tRNA(Thr) + tRNA(Trp) + 11 tRNA(Tyr) + 20 tRNA(Val) + YIL124W_peptide  (cytoplasm)

18568. r_YIL125W_peptide_translation
   4062 H2O + 2031 ATP + 2031 GTP + 63 Ala-tRNA(Ala) + 49 Arg-tRNA(Arg) + 41 Asn-tRNA(Asn) + 53 Asp-tRNA(Asp) + 7 Cys-tRNA(Cys) + 46 Gln-tRNA(Gln) + 71 Glu-tRNA(Glu) + 70 Gly-tRNA(Gly) + 34 His-tRNA(His) + 46 Ile-tRNA(Ile) + 98 Leu-tRNA(Leu) + 70 Lys-tRNA(Lys) + 13 Met-tRNA(Met) + 50 Phe-tRNA(Phe) + 51 Pro-tRNA(Pro) + 80 Ser-tRNA(Ser) + 62 Thr-tRNA(Thr) + 17 Trp-tRNA(Trp) + 34 Tyr-tRNA(Tyr) + 60 Val-tRNA(Val) → 4062 H+ + 4062 phosphate + 2031 ADP + 2031 GDP + 63 tRNA(Ala) + 49 tRNA(Arg) + 41 tRNA(Asn) + 53 tRNA(Asp) + 7 tRNA(Cys) + 46 tRNA(Gln) + 71 tRNA(Glu) + 70 tRNA(Gly) + 34 tRNA(His) + 46 tRNA(Ile) + 98 tRNA(Leu) + 70 tRNA(Lys) + 13 tRNA(Met) + 50 tRNA(Phe) + 51 tRNA(Pro) + 80 tRNA(Ser) + 62 tRNA(Thr) + 17 tRNA(Trp) + 34 tRNA(Tyr) + 60 tRNA(Val) + YIL125W_peptide  (cytoplasm)

18569. r_YIL134W_peptide_translation
   1250 H2O + 625 ATP + 625 GTP + 20 Ala-tRNA(Ala) + 14 Arg-tRNA(Arg) + 15 Asn-tRNA(Asn) + 7 Asp-tRNA(Asp) + 2 Cys-tRNA(Cys) + 14 Gln-tRNA(Gln) + 10 Glu-tRNA(Glu) + 27 Gly-tRNA(Gly) + 6 His-tRNA(His) + 20 Ile-tRNA(Ile) + 42 Leu-tRNA(Leu) + 21 Lys-tRNA(Lys) + 8 Met-tRNA(Met) + 12 Phe-tRNA(Phe) + 9 Pro-tRNA(Pro) + 25 Ser-tRNA(Ser) + 20 Thr-tRNA(Thr) + 4 Trp-tRNA(Trp) + 13 Tyr-tRNA(Tyr) + 23 Val-tRNA(Val) → 1250 H+ + 1250 phosphate + 625 ADP + 625 GDP + 20 tRNA(Ala) + 14 tRNA(Arg) + 15 tRNA(Asn) + 7 tRNA(Asp) + 2 tRNA(Cys) + 14 tRNA(Gln) + 10 tRNA(Glu) + 27 tRNA(Gly) + 6 tRNA(His) + 20 tRNA(Ile) + 42 tRNA(Leu) + 21 tRNA(Lys) + 8 tRNA(Met) + 12 tRNA(Phe) + 9 tRNA(Pro) + 25 tRNA(Ser) + 20 tRNA(Thr) + 4 tRNA(Trp) + 13 tRNA(Tyr) + 23 tRNA(Val) + YIL134W_peptide  (cytoplasm)

18570. r_YIL145C_peptide_translation
   1242 H2O + 621 ATP + 621 GTP + 15 Ala-tRNA(Ala) + 17 Arg-tRNA(Arg) + 15 Asn-tRNA(Asn) + 19 Asp-tRNA(Asp) + 4 Cys-tRNA(Cys) + 14 Gln-tRNA(Gln) + 21 Glu-tRNA(Glu) + 13 Gly-tRNA(Gly) + 5 His-tRNA(His) + 22 Ile-tRNA(Ile) + 29 Leu-tRNA(Leu) + 15 Lys-tRNA(Lys) + 8 Met-tRNA(Met) + 15 Phe-tRNA(Phe) + 16 Pro-tRNA(Pro) + 20 Ser-tRNA(Ser) + 19 Thr-tRNA(Thr) + 2 Trp-tRNA(Trp) + 9 Tyr-tRNA(Tyr) + 32 Val-tRNA(Val) → 1242 H+ + 1242 phosphate + 621 ADP + 621 GDP + 15 tRNA(Ala) + 17 tRNA(Arg) + 15 tRNA(Asn) + 19 tRNA(Asp) + 4 tRNA(Cys) + 14 tRNA(Gln) + 21 tRNA(Glu) + 13 tRNA(Gly) + 5 tRNA(His) + 22 tRNA(Ile) + 29 tRNA(Leu) + 15 tRNA(Lys) + 8 tRNA(Met) + 15 tRNA(Phe) + 16 tRNA(Pro) + 20 tRNA(Ser) + 19 tRNA(Thr) + 2 tRNA(Trp) + 9 tRNA(Tyr) + 32 tRNA(Val) + YIL145C_peptide  (cytoplasm)

18571. r_YIL155C_peptide_translation
   2602 H2O + 1301 ATP + 1301 GTP + 53 Ala-tRNA(Ala) + 30 Arg-tRNA(Arg) + 33 Asn-tRNA(Asn) + 36 Asp-tRNA(Asp) + 8 Cys-tRNA(Cys) + 21 Gln-tRNA(Gln) + 34 Glu-tRNA(Glu) + 40 Gly-tRNA(Gly) + 13 His-tRNA(His) + 32 Ile-tRNA(Ile) + 60 Leu-tRNA(Leu) + 42 Lys-tRNA(Lys) + 19 Met-tRNA(Met) + 29 Phe-tRNA(Phe) + 32 Pro-tRNA(Pro) + 41 Ser-tRNA(Ser) + 46 Thr-tRNA(Thr) + 9 Trp-tRNA(Trp) + 23 Tyr-tRNA(Tyr) + 49 Val-tRNA(Val) → 2602 H+ + 2602 phosphate + 1301 ADP + 1301 GDP + 53 tRNA(Ala) + 30 tRNA(Arg) + 33 tRNA(Asn) + 36 tRNA(Asp) + 8 tRNA(Cys) + 21 tRNA(Gln) + 34 tRNA(Glu) + 40 tRNA(Gly) + 13 tRNA(His) + 32 tRNA(Ile) + 60 tRNA(Leu) + 42 tRNA(Lys) + 19 tRNA(Met) + 29 tRNA(Phe) + 32 tRNA(Pro) + 41 tRNA(Ser) + 46 tRNA(Thr) + 9 tRNA(Trp) + 23 tRNA(Tyr) + 49 tRNA(Val) + YIL155C_peptide  (cytoplasm)

18572. r_YIL160C_peptide_translation
   1674 H2O + 837 ATP + 837 GTP + 44 Ala-tRNA(Ala) + 19 Arg-tRNA(Arg) + 28 Asn-tRNA(Asn) + 19 Asp-tRNA(Asp) + 8 Cys-tRNA(Cys) + 16 Gln-tRNA(Gln) + 26 Glu-tRNA(Glu) + 38 Gly-tRNA(Gly) + 4 His-tRNA(His) + 33 Ile-tRNA(Ile) + 37 Leu-tRNA(Leu) + 27 Lys-tRNA(Lys) + 9 Met-tRNA(Met) + 14 Phe-tRNA(Phe) + 19 Pro-tRNA(Pro) + 24 Ser-tRNA(Ser) + 15 Thr-tRNA(Thr) + 9 Tyr-tRNA(Tyr) + 29 Val-tRNA(Val) → 1674 H+ + 1674 phosphate + 837 ADP + 837 GDP + 44 tRNA(Ala) + 19 tRNA(Arg) + 28 tRNA(Asn) + 19 tRNA(Asp) + 8 tRNA(Cys) + 16 tRNA(Gln) + 26 tRNA(Glu) + 38 tRNA(Gly) + 4 tRNA(His) + 33 tRNA(Ile) + 37 tRNA(Leu) + 27 tRNA(Lys) + 9 tRNA(Met) + 14 tRNA(Phe) + 19 tRNA(Pro) + 24 tRNA(Ser) + 15 tRNA(Thr) + 9 tRNA(Tyr) + 29 tRNA(Val) + YIL160C_peptide  (cytoplasm)

18573. r_YIL162W_peptide_translation
   2134 H2O + 1067 ATP + 1067 GTP + 34 Ala-tRNA(Ala) + 13 Arg-tRNA(Arg) + 44 Asn-tRNA(Asn) + 32 Asp-tRNA(Asp) + 2 Cys-tRNA(Cys) + 19 Gln-tRNA(Gln) + 30 Glu-tRNA(Glu) + 31 Gly-tRNA(Gly) + 4 His-tRNA(His) + 19 Ile-tRNA(Ile) + 39 Leu-tRNA(Leu) + 26 Lys-tRNA(Lys) + 12 Met-tRNA(Met) + 39 Phe-tRNA(Phe) + 26 Pro-tRNA(Pro) + 48 Ser-tRNA(Ser) + 39 Thr-tRNA(Thr) + 16 Trp-tRNA(Trp) + 31 Tyr-tRNA(Tyr) + 29 Val-tRNA(Val) → 2134 H+ + 2134 phosphate + 1067 ADP + 1067 GDP + 34 tRNA(Ala) + 13 tRNA(Arg) + 44 tRNA(Asn) + 32 tRNA(Asp) + 2 tRNA(Cys) + 19 tRNA(Gln) + 30 tRNA(Glu) + 31 tRNA(Gly) + 4 tRNA(His) + 19 tRNA(Ile) + 39 tRNA(Leu) + 26 tRNA(Lys) + 12 tRNA(Met) + 39 tRNA(Phe) + 26 tRNA(Pro) + 48 tRNA(Ser) + 39 tRNA(Thr) + 16 tRNA(Trp) + 31 tRNA(Tyr) + 29 tRNA(Val) + YIL162W_peptide  (cytoplasm)

18574. r_YIL172C_peptide_translation
   2362 H2O + 1181 ATP + 1181 GTP + 29 Ala-tRNA(Ala) + 30 Arg-tRNA(Arg) + 36 Asn-tRNA(Asn) + 42 Asp-tRNA(Asp) + 5 Cys-tRNA(Cys) + 11 Gln-tRNA(Gln) + 50 Glu-tRNA(Glu) + 33 Gly-tRNA(Gly) + 14 His-tRNA(His) + 34 Ile-tRNA(Ile) + 38 Leu-tRNA(Leu) + 44 Lys-tRNA(Lys) + 11 Met-tRNA(Met) + 36 Phe-tRNA(Phe) + 30 Pro-tRNA(Pro) + 50 Ser-tRNA(Ser) + 29 Thr-tRNA(Thr) + 20 Trp-tRNA(Trp) + 27 Tyr-tRNA(Tyr) + 21 Val-tRNA(Val) → 2362 H+ + 2362 phosphate + 1181 ADP + 1181 GDP + 29 tRNA(Ala) + 30 tRNA(Arg) + 36 tRNA(Asn) + 42 tRNA(Asp) + 5 tRNA(Cys) + 11 tRNA(Gln) + 50 tRNA(Glu) + 33 tRNA(Gly) + 14 tRNA(His) + 34 tRNA(Ile) + 38 tRNA(Leu) + 44 tRNA(Lys) + 11 tRNA(Met) + 36 tRNA(Phe) + 30 tRNA(Pro) + 50 tRNA(Ser) + 29 tRNA(Thr) + 20 tRNA(Trp) + 27 tRNA(Tyr) + 21 tRNA(Val) + YIL172C_peptide  (cytoplasm)

18575. r_YIR027C_peptide_translation
   1846 H2O + 923 ATP + 923 GTP + 29 Ala-tRNA(Ala) + 15 Arg-tRNA(Arg) + 19 Asn-tRNA(Asn) + 21 Asp-tRNA(Asp) + 11 Cys-tRNA(Cys) + 14 Gln-tRNA(Gln) + 30 Glu-tRNA(Glu) + 38 Gly-tRNA(Gly) + 15 His-tRNA(His) + 30 Ile-tRNA(Ile) + 41 Leu-tRNA(Leu) + 23 Lys-tRNA(Lys) + 11 Met-tRNA(Met) + 16 Phe-tRNA(Phe) + 29 Pro-tRNA(Pro) + 33 Ser-tRNA(Ser) + 33 Thr-tRNA(Thr) + 6 Trp-tRNA(Trp) + 10 Tyr-tRNA(Tyr) + 37 Val-tRNA(Val) → 1846 H+ + 1846 phosphate + 923 ADP + 923 GDP + 29 tRNA(Ala) + 15 tRNA(Arg) + 19 tRNA(Asn) + 21 tRNA(Asp) + 11 tRNA(Cys) + 14 tRNA(Gln) + 30 tRNA(Glu) + 38 tRNA(Gly) + 15 tRNA(His) + 30 tRNA(Ile) + 41 tRNA(Leu) + 23 tRNA(Lys) + 11 tRNA(Met) + 16 tRNA(Phe) + 29 tRNA(Pro) + 33 tRNA(Ser) + 33 tRNA(Thr) + 6 tRNA(Trp) + 10 tRNA(Tyr) + 37 tRNA(Val) + YIR027C_peptide  (cytoplasm)

18576. r_YIR028W_peptide_translation
   2546 H2O + 1273 ATP + 1273 GTP + 54 Ala-tRNA(Ala) + 23 Arg-tRNA(Arg) + 36 Asn-tRNA(Asn) + 23 Asp-tRNA(Asp) + 14 Cys-tRNA(Cys) + 12 Gln-tRNA(Gln) + 22 Glu-tRNA(Glu) + 42 Gly-tRNA(Gly) + 8 His-tRNA(His) + 51 Ile-tRNA(Ile) + 57 Leu-tRNA(Leu) + 25 Lys-tRNA(Lys) + 12 Met-tRNA(Met) + 55 Phe-tRNA(Phe) + 28 Pro-tRNA(Pro) + 44 Ser-tRNA(Ser) + 32 Thr-tRNA(Thr) + 22 Trp-tRNA(Trp) + 29 Tyr-tRNA(Tyr) + 47 Val-tRNA(Val) → 2546 H+ + 2546 phosphate + 1273 ADP + 1273 GDP + 54 tRNA(Ala) + 23 tRNA(Arg) + 36 tRNA(Asn) + 23 tRNA(Asp) + 14 tRNA(Cys) + 12 tRNA(Gln) + 22 tRNA(Glu) + 42 tRNA(Gly) + 8 tRNA(His) + 51 tRNA(Ile) + 57 tRNA(Leu) + 25 tRNA(Lys) + 12 tRNA(Met) + 55 tRNA(Phe) + 28 tRNA(Pro) + 44 tRNA(Ser) + 32 tRNA(Thr) + 22 tRNA(Trp) + 29 tRNA(Tyr) + 47 tRNA(Val) + YIR028W_peptide  (cytoplasm)

18577. r_YIR029W_peptide_translation
   1378 H2O + 689 ATP + 689 GTP + 19 Ala-tRNA(Ala) + 20 Arg-tRNA(Arg) + 11 Asn-tRNA(Asn) + 21 Asp-tRNA(Asp) + 3 Cys-tRNA(Cys) + 7 Gln-tRNA(Gln) + 29 Glu-tRNA(Glu) + 33 Gly-tRNA(Gly) + 13 His-tRNA(His) + 28 Ile-tRNA(Ile) + 18 Leu-tRNA(Leu) + 22 Lys-tRNA(Lys) + 6 Met-tRNA(Met) + 18 Phe-tRNA(Phe) + 13 Pro-tRNA(Pro) + 23 Ser-tRNA(Ser) + 15 Thr-tRNA(Thr) + 9 Trp-tRNA(Trp) + 9 Tyr-tRNA(Tyr) + 27 Val-tRNA(Val) → 1378 H+ + 1378 phosphate + 689 ADP + 689 GDP + 19 tRNA(Ala) + 20 tRNA(Arg) + 11 tRNA(Asn) + 21 tRNA(Asp) + 3 tRNA(Cys) + 7 tRNA(Gln) + 29 tRNA(Glu) + 33 tRNA(Gly) + 13 tRNA(His) + 28 tRNA(Ile) + 18 tRNA(Leu) + 22 tRNA(Lys) + 6 tRNA(Met) + 18 tRNA(Phe) + 13 tRNA(Pro) + 23 tRNA(Ser) + 15 tRNA(Thr) + 9 tRNA(Trp) + 9 tRNA(Tyr) + 27 tRNA(Val) + YIR029W_peptide  (cytoplasm)

18578. r_YIR031C_peptide_translation
   2222 H2O + 1111 ATP + 1111 GTP + 40 Ala-tRNA(Ala) + 27 Arg-tRNA(Arg) + 30 Asn-tRNA(Asn) + 36 Asp-tRNA(Asp) + 6 Cys-tRNA(Cys) + 17 Gln-tRNA(Gln) + 33 Glu-tRNA(Glu) + 27 Gly-tRNA(Gly) + 15 His-tRNA(His) + 40 Ile-tRNA(Ile) + 52 Leu-tRNA(Leu) + 34 Lys-tRNA(Lys) + 19 Met-tRNA(Met) + 22 Phe-tRNA(Phe) + 31 Pro-tRNA(Pro) + 30 Ser-tRNA(Ser) + 37 Thr-tRNA(Thr) + 8 Trp-tRNA(Trp) + 19 Tyr-tRNA(Tyr) + 32 Val-tRNA(Val) → 2222 H+ + 2222 phosphate + 1111 ADP + 1111 GDP + 40 tRNA(Ala) + 27 tRNA(Arg) + 30 tRNA(Asn) + 36 tRNA(Asp) + 6 tRNA(Cys) + 17 tRNA(Gln) + 33 tRNA(Glu) + 27 tRNA(Gly) + 15 tRNA(His) + 40 tRNA(Ile) + 52 tRNA(Leu) + 34 tRNA(Lys) + 19 tRNA(Met) + 22 tRNA(Phe) + 31 tRNA(Pro) + 30 tRNA(Ser) + 37 tRNA(Thr) + 8 tRNA(Trp) + 19 tRNA(Tyr) + 32 tRNA(Val) + YIR031C_peptide  (cytoplasm)

18579. r_YIR032C_peptide_translation
   786 H2O + 393 ATP + 393 GTP + 10 Ala-tRNA(Ala) + 6 Arg-tRNA(Arg) + 9 Asn-tRNA(Asn) + 8 Asp-tRNA(Asp) + 5 Cys-tRNA(Cys) + 9 Gln-tRNA(Gln) + 17 Glu-tRNA(Glu) + 11 Gly-tRNA(Gly) + 6 His-tRNA(His) + 12 Ile-tRNA(Ile) + 16 Leu-tRNA(Leu) + 11 Lys-tRNA(Lys) + 5 Met-tRNA(Met) + 7 Phe-tRNA(Phe) + 10 Pro-tRNA(Pro) + 15 Ser-tRNA(Ser) + 14 Thr-tRNA(Thr) + 2 Trp-tRNA(Trp) + 5 Tyr-tRNA(Tyr) + 18 Val-tRNA(Val) → 786 H+ + 786 phosphate + 393 ADP + 393 GDP + 10 tRNA(Ala) + 6 tRNA(Arg) + 9 tRNA(Asn) + 8 tRNA(Asp) + 5 tRNA(Cys) + 9 tRNA(Gln) + 17 tRNA(Glu) + 11 tRNA(Gly) + 6 tRNA(His) + 12 tRNA(Ile) + 16 tRNA(Leu) + 11 tRNA(Lys) + 5 tRNA(Met) + 7 tRNA(Phe) + 10 tRNA(Pro) + 15 tRNA(Ser) + 14 tRNA(Thr) + 2 tRNA(Trp) + 5 tRNA(Tyr) + 18 tRNA(Val) + YIR032C_peptide  (cytoplasm)

18580. r_YIR034C_peptide_translation
   1498 H2O + 749 ATP + 749 GTP + 37 Ala-tRNA(Ala) + 22 Arg-tRNA(Arg) + 14 Asn-tRNA(Asn) + 22 Asp-tRNA(Asp) + 4 Cys-tRNA(Cys) + 9 Gln-tRNA(Gln) + 18 Glu-tRNA(Glu) + 21 Gly-tRNA(Gly) + 11 His-tRNA(His) + 25 Ile-tRNA(Ile) + 35 Leu-tRNA(Leu) + 26 Lys-tRNA(Lys) + 5 Met-tRNA(Met) + 17 Phe-tRNA(Phe) + 28 Pro-tRNA(Pro) + 17 Ser-tRNA(Ser) + 25 Thr-tRNA(Thr) + 5 Trp-tRNA(Trp) + 9 Tyr-tRNA(Tyr) + 24 Val-tRNA(Val) → 1498 H+ + 1498 phosphate + 749 ADP + 749 GDP + 37 tRNA(Ala) + 22 tRNA(Arg) + 14 tRNA(Asn) + 22 tRNA(Asp) + 4 tRNA(Cys) + 9 tRNA(Gln) + 18 tRNA(Glu) + 21 tRNA(Gly) + 11 tRNA(His) + 25 tRNA(Ile) + 35 tRNA(Leu) + 26 tRNA(Lys) + 5 tRNA(Met) + 17 tRNA(Phe) + 28 tRNA(Pro) + 17 tRNA(Ser) + 25 tRNA(Thr) + 5 tRNA(Trp) + 9 tRNA(Tyr) + 24 tRNA(Val) + YIR034C_peptide  (cytoplasm)

18581. r_YIR036C_peptide_translation
   1058 H2O + 529 ATP + 529 GTP + 20 Ala-tRNA(Ala) + 13 Arg-tRNA(Arg) + 8 Asn-tRNA(Asn) + 15 Asp-tRNA(Asp) + 4 Cys-tRNA(Cys) + 13 Gln-tRNA(Gln) + 16 Glu-tRNA(Glu) + 21 Gly-tRNA(Gly) + 3 His-tRNA(His) + 16 Ile-tRNA(Ile) + 27 Leu-tRNA(Leu) + 16 Lys-tRNA(Lys) + 7 Met-tRNA(Met) + 8 Phe-tRNA(Phe) + 12 Pro-tRNA(Pro) + 21 Ser-tRNA(Ser) + 9 Thr-tRNA(Thr) + 2 Trp-tRNA(Trp) + 8 Tyr-tRNA(Tyr) + 25 Val-tRNA(Val) → 1058 H+ + 1058 phosphate + 529 ADP + 529 GDP + 20 tRNA(Ala) + 13 tRNA(Arg) + 8 tRNA(Asn) + 15 tRNA(Asp) + 4 tRNA(Cys) + 13 tRNA(Gln) + 16 tRNA(Glu) + 21 tRNA(Gly) + 3 tRNA(His) + 16 tRNA(Ile) + 27 tRNA(Leu) + 16 tRNA(Lys) + 7 tRNA(Met) + 8 tRNA(Phe) + 12 tRNA(Pro) + 21 tRNA(Ser) + 9 tRNA(Thr) + 2 tRNA(Trp) + 8 tRNA(Tyr) + 25 tRNA(Val) + YIR036C_peptide  (cytoplasm)

18582. r_YIR037W_peptide_translation
   658 H2O + 329 ATP + 329 GTP + 4 Ala-tRNA(Ala) + 3 Arg-tRNA(Arg) + 6 Asn-tRNA(Asn) + 7 Asp-tRNA(Asp) + 3 Cys-tRNA(Cys) + 8 Gln-tRNA(Gln) + 15 Glu-tRNA(Glu) + 14 Gly-tRNA(Gly) + His-tRNA(His) + 8 Ile-tRNA(Ile) + 14 Leu-tRNA(Leu) + 21 Lys-tRNA(Lys) + 4 Met-tRNA(Met) + 12 Phe-tRNA(Phe) + 9 Pro-tRNA(Pro) + 10 Ser-tRNA(Ser) + 5 Thr-tRNA(Thr) + Trp-tRNA(Trp) + 8 Tyr-tRNA(Tyr) + 11 Val-tRNA(Val) → 658 H+ + 658 phosphate + 329 ADP + 329 GDP + 4 tRNA(Ala) + 3 tRNA(Arg) + 6 tRNA(Asn) + 7 tRNA(Asp) + 3 tRNA(Cys) + 8 tRNA(Gln) + 15 tRNA(Glu) + 14 tRNA(Gly) + tRNA(His) + 8 tRNA(Ile) + 14 tRNA(Leu) + 21 tRNA(Lys) + 4 tRNA(Met) + 12 tRNA(Phe) + 9 tRNA(Pro) + 10 tRNA(Ser) + 5 tRNA(Thr) + tRNA(Trp) + 8 tRNA(Tyr) + 11 tRNA(Val) + YIR037W_peptide  (cytoplasm)

18583. r_YIR038C_peptide_translation
   942 H2O + 471 ATP + 471 GTP + 18 Ala-tRNA(Ala) + 9 Arg-tRNA(Arg) + 7 Asn-tRNA(Asn) + 14 Asp-tRNA(Asp) + 8 Gln-tRNA(Gln) + 17 Glu-tRNA(Glu) + 11 Gly-tRNA(Gly) + 7 His-tRNA(His) + 16 Ile-tRNA(Ile) + 26 Leu-tRNA(Leu) + 19 Lys-tRNA(Lys) + 7 Met-tRNA(Met) + 14 Phe-tRNA(Phe) + 13 Pro-tRNA(Pro) + 21 Ser-tRNA(Ser) + 3 Thr-tRNA(Thr) + 3 Trp-tRNA(Trp) + 11 Tyr-tRNA(Tyr) + 11 Val-tRNA(Val) → 942 H+ + 942 phosphate + 471 ADP + 471 GDP + 18 tRNA(Ala) + 9 tRNA(Arg) + 7 tRNA(Asn) + 14 tRNA(Asp) + 8 tRNA(Gln) + 17 tRNA(Glu) + 11 tRNA(Gly) + 7 tRNA(His) + 16 tRNA(Ile) + 26 tRNA(Leu) + 19 tRNA(Lys) + 7 tRNA(Met) + 14 tRNA(Phe) + 13 tRNA(Pro) + 21 tRNA(Ser) + 3 tRNA(Thr) + 3 tRNA(Trp) + 11 tRNA(Tyr) + 11 tRNA(Val) + YIR038C_peptide  (cytoplasm)

18584. r_YJL003W_peptide_translation
   478 H2O + 239 ATP + 239 GTP + 6 Ala-tRNA(Ala) + 10 Arg-tRNA(Arg) + 3 Asn-tRNA(Asn) + 5 Asp-tRNA(Asp) + Cys-tRNA(Cys) + 6 Gln-tRNA(Gln) + 13 Glu-tRNA(Glu) + 6 Gly-tRNA(Gly) + His-tRNA(His) + 6 Ile-tRNA(Ile) + 11 Leu-tRNA(Leu) + 11 Lys-tRNA(Lys) + 2 Met-tRNA(Met) + 9 Phe-tRNA(Phe) + 3 Pro-tRNA(Pro) + 10 Ser-tRNA(Ser) + 2 Thr-tRNA(Thr) + 3 Trp-tRNA(Trp) + 5 Tyr-tRNA(Tyr) + 6 Val-tRNA(Val) → 478 H+ + 478 phosphate + 239 ADP + 239 GDP + 6 tRNA(Ala) + 10 tRNA(Arg) + 3 tRNA(Asn) + 5 tRNA(Asp) + tRNA(Cys) + 6 tRNA(Gln) + 13 tRNA(Glu) + 6 tRNA(Gly) + tRNA(His) + 6 tRNA(Ile) + 11 tRNA(Leu) + 11 tRNA(Lys) + 2 tRNA(Met) + 9 tRNA(Phe) + 3 tRNA(Pro) + 10 tRNA(Ser) + 2 tRNA(Thr) + 3 tRNA(Trp) + 5 tRNA(Tyr) + 6 tRNA(Val) + YJL003W_peptide  (cytoplasm)